Microbial metabolism in diverse environments - Streptomyces pristinaespiralis (part 1 of 2)
KEGG pathway spri01120
Organism: Streptomyces pristinaespiralis (Prokaryotes > Bacteria > Actinomycetota > Streptomyces)
Genes are placed on KEGG's reference pathway by orthology. The organism may not use every step.
Class: Pathway map

Pentose phosphate pathway (Pentose phosphate cycle) (module M00004, complete in this genome):
(1) beta-D-Glucose 6-phosphate <=> D-Glucono-1,5-lactone 6-phosphate. beta-D-Glucose 6-phosphate + NADP+ <=> D-Glucono-1,5-lactone 6-phosphate + NADPH + H+ (R02736, EC 1.1.1.363, 1.1.1.49). Catalysed by glucose-6-phosphate 1-dehydrogenase: SPRI_0212, SPRI_5598, SPRI_6650, SPRI_7141. Alternatively: beta-D-Glucose 6-phosphate + NAD+ <=> D-Glucono-1,5-lactone 6-phosphate + NADH + H+ (R10907, EC 1.1.1.363). Catalysed by glucose-6-phosphate 1-dehydrogenase: SPRI_0212, SPRI_5598, SPRI_6650, SPRI_7141.
(2) D-Glucono-1,5-lactone 6-phosphate <=> 6-Phospho-D-gluconate. D-Glucono-1,5-lactone 6-phosphate + H2O <=> 6-Phospho-D-gluconate (R02035, EC 3.1.1.31). Catalysed by 6-phosphogluconolactonase: SPRI_5596; 6-phosphogluconolactonase: SPRI_1697.
(3) 6-Phospho-D-gluconate <=> D-Ribulose 5-phosphate. 6-Phospho-D-gluconate + NADP+ <=> D-Ribulose 5-phosphate + CO2 + NADPH + H+ (R01528, EC 1.1.1.44). Catalysed by 6-phosphogluconate dehydrogenase: SPRI_0797, SPRI_3782. Alternatively: 6-Phospho-D-gluconate + NAD+ <=> D-Ribulose 5-phosphate + CO2 + NADH + H+ (R10221, EC 1.1.1.343). Catalysed by 6-phosphogluconate dehydrogenase: SPRI_0797, SPRI_3782.
(4) D-Ribulose 5-phosphate <=> D-Xylulose 5-phosphate (R01529, EC 5.1.3.1). Catalysed by ribulose-phosphate 3-epimerase: SPRI_6100.
(5) From the product of step 3: D-Ribulose 5-phosphate <=> D-Ribose 5-phosphate. D-Ribose 5-phosphate <=> D-Ribulose 5-phosphate (R01056, EC 5.3.1.6). Catalysed by ribose 5-phosphate isomerase B: SPRI_4885.
(6) D-Ribose 5-phosphate + D-Xylulose 5-phosphate <=> Sedoheptulose 7-phosphate + D-Glyceraldehyde 3-phosphate. Sedoheptulose 7-phosphate + D-Glyceraldehyde 3-phosphate <=> D-Ribose 5-phosphate + D-Xylulose 5-phosphate (R01641, EC 2.2.1.1). Catalysed by transketolase: SPRI_0945, SPRI_3640, SPRI_3641, SPRI_5600, SPRI_6911.
(7) Sedoheptulose 7-phosphate + D-Glyceraldehyde 3-phosphate <=> D-Erythrose 4-phosphate + D-Fructose 6-phosphate (R08575, EC 2.2.1.2). Catalysed by transaldolase: SPRI_5599.
(8) D-Erythrose 4-phosphate + D-Xylulose 5-phosphate <=> D-Fructose 6-phosphate + D-Glyceraldehyde 3-phosphate. D-Fructose 6-phosphate + D-Glyceraldehyde 3-phosphate <=> D-Erythrose 4-phosphate + D-Xylulose 5-phosphate (R01067, EC 2.2.1.1). Catalysed by transketolase: SPRI_0945, SPRI_3640, SPRI_3641, SPRI_5600, SPRI_6911.
(9) D-Fructose 6-phosphate <=> alpha-D-Glucose 6-phosphate. alpha-D-Glucose 6-phosphate <=> D-Fructose 6-phosphate (R13199, EC 5.3.1.9). Catalysed by glucose-6-phosphate isomerase: SPRI_5587.
(10) alpha-D-Glucose 6-phosphate <=> beta-D-Glucose 6-phosphate (R02739, EC 5.3.1.9). Catalysed by glucose-6-phosphate isomerase: SPRI_5587.

Ectoine biosynthesis, aspartate => ectoine (module M00033, complete in this genome):
(1) L-Aspartate <=> 4-Phospho-L-aspartate. ATP + L-Aspartate <=> ADP + 4-Phospho-L-aspartate (R00480, EC 2.7.2.4). Catalysed by aspartate kinase: SPRI_3467, SPRI_3562.
(2) 4-Phospho-L-aspartate <=> L-Aspartate 4-semialdehyde. L-Aspartate 4-semialdehyde + Orthophosphate + NADP+ <=> 4-Phospho-L-aspartate + NADPH + H+ (R02291, EC 1.2.1.11). Catalysed by aspartate-semialdehyde dehydrogenase: SPRI_3468, SPRI_3561, SPRI_4875.
(3) L-Aspartate 4-semialdehyde <=> L-2,4-Diaminobutanoate. L-Glutamate + L-Aspartate 4-semialdehyde <=> 2-Oxoglutarate + L-2,4-Diaminobutanoate (R06977, EC 2.6.1.76). Catalysed by diaminobutyrate-2-oxoglutarate transaminase: SPRI_2107, SPRI_5649.
(4) L-2,4-Diaminobutanoate <=> N(gamma)-Acetyldiaminobutyrate. L-2,4-Diaminobutanoate + Acetyl-CoA <=> N(gamma)-Acetyldiaminobutyrate + CoA (R06978, EC 2.3.1.178). Catalysed by L-2,4-diaminobutyric acid acetyltransferase: SPRI_5650.
(5) N(gamma)-Acetyldiaminobutyrate <=> Ectoine. N(gamma)-Acetyldiaminobutyrate <=> H2O + Ectoine (R06979, EC 4.2.1.108). Catalysed by L-ectoine synthase: SPRI_0153, SPRI_0226, SPRI_5648, SPRI_7127, SPRI_7200.

Assimilatory sulfate reduction, sulfate => H2S (module M00176, complete in this genome):
(1) Sulfate <=> Adenylyl sulfate. ATP + Sulfate <=> Diphosphate + Adenylyl sulfate (R00529, EC 2.7.7.4). Catalysed by sulfate adenylyltransferase subunit 1: SPRI_1665; sulfate adenylyltransferase subunit 2: SPRI_1664.
(2) Adenylyl sulfate <=> 3'-Phosphoadenylyl sulfate. ATP + Adenylyl sulfate <=> ADP + 3'-Phosphoadenylyl sulfate (R00509, EC 2.7.1.25). Catalysed by adenylylsulfate kinase: SPRI_1663.
(3) 3'-Phosphoadenylyl sulfate <=> Sulfite. Thioredoxin + 3'-Phosphoadenylyl sulfate <=> Thioredoxin disulfide + Sulfite + Adenosine 3',5'-bisphosphate (R02021, EC 1.8.4.8). Catalysed by phosphoadenosine phosphosulfate reductase: SPRI_1662.
(4) Sulfite <=> Hydrogen sulfide. Hydrogen sulfide + 6 Oxidized ferredoxin + 3 H2O <=> Sulfite + 6 Reduced ferredoxin + 6 H+ (R00859, EC 1.8.7.1). Catalysed by sulfite reductase (ferredoxin): SPRI_1660.

Phosphate acetyltransferase-acetate kinase pathway, acetyl-CoA => acetate (module M00579, complete in this genome):
(1) Acetyl-CoA <=> Acetyl phosphate. Acetyl-CoA + Orthophosphate <=> CoA + Acetyl phosphate (R00230, EC 2.3.1.8). Catalysed by phosphate acetyltransferase: SPRI_2466.
(2) Acetyl phosphate <=> Acetate. ATP + Acetate <=> ADP + Acetyl phosphate (R00315, EC 2.7.2.1). Catalysed by acetate kinase: SPRI_2467, SPRI_6628.

CAM (Crassulacean acid metabolism), dark (module M00168, complete in this genome):
(1) Phosphoenolpyruvate + CO2 <=> Oxaloacetate. Orthophosphate + Oxaloacetate <=> H2O + Phosphoenolpyruvate + CO2 (R00345, EC 4.1.1.31). Catalysed by phosphoenolpyruvate carboxylase: SPRI_4413.
(2) Oxaloacetate <=> (S)-Malate. (S)-Malate + NAD+ <=> Oxaloacetate + NADH + H+ (R00342, EC 1.1.1.37). Catalysed by malate dehydrogenase: SPRI_3065.

Reductive citrate cycle (Arnon-Buchanan cycle) (module M00173, partly present):
(1) Acetyl-CoA <=> Pyruvate. 2 Reduced ferredoxin + Acetyl-CoA + CO2 + 2 H+ <=> 2 Oxidized ferredoxin + Pyruvate + CoA (R01196, EC 1.2.7.11). Catalysed by 2-oxoglutarate/2-oxoacid ferredoxin oxidoreductase subunit alpha: SPRI_3244; 2-oxoglutarate/2-oxoacid ferredoxin oxidoreductase subunit beta: SPRI_3245.
(2) Pyruvate <=> Phosphoenolpyruvate. ATP + Pyruvate + Orthophosphate <=> AMP + Phosphoenolpyruvate + Diphosphate (R00206, EC 2.7.9.1). Catalysed by pyruvate, orthophosphate dikinase: SPRI_5017.
(3) Phosphoenolpyruvate <=> Oxaloacetate. Reaction R00345 (SPRI_4413), as in step 1 of module M00168.
* Alternative to steps 2-3: Pyruvate <=> Oxaloacetate. ATP + Pyruvate + HCO3- <=> ADP + Orthophosphate + Oxaloacetate (R00344, EC 6.4.1.1). Catalysed by pyruvate carboxylase: SPRI_1970.
(4) Oxaloacetate <=> (S)-Malate. Reaction R00342 (SPRI_3065), as in step 2 of module M00168.
(5) (S)-Malate <=> Fumarate. (S)-Malate <=> Fumarate + H2O (R01082, EC 4.2.1.2). Catalysed by fumarate hydratase, class I: SPRI_2823; fumarate hydratase, class II: SPRI_2827.
(6) Fumarate <=> Succinate. Quinone + Succinate <=> Hydroquinone + Fumarate (R02164, EC 1.3.5.1). Catalysed by succinate dehydrogenase flavoprotein subunit: SPRI_0754, SPRI_2772, SPRI_3030; succinate dehydrogenase iron-sulfur subunit: SPRI_0753, SPRI_2773, SPRI_3031; succinate dehydrogenase cytochrome b subunit: SPRI_0755, SPRI_3028; succinate dehydrogenase membrane anchor subunit: SPRI_3029.
(7) Succinate <=> Succinyl-CoA. ATP + Succinate + CoA <=> ADP + Orthophosphate + Succinyl-CoA (R00405, EC 6.2.1.5). Catalysed by succinyl-CoA synthetase alpha subunit: SPRI_1229, SPRI_3080; succinyl-CoA synthetase beta subunit: SPRI_1230, SPRI_3081.
(8) Succinyl-CoA <=> 2-Oxoglutarate. 2 Reduced ferredoxin + Succinyl-CoA + CO2 + 2 H+ <=> 2 Oxidized ferredoxin + 2-Oxoglutarate + CoA (R01197, EC 1.2.7.11, 1.2.7.3). Catalysed by 2-oxoglutarate/2-oxoacid ferredoxin oxidoreductase subunit alpha: SPRI_3244; 2-oxoglutarate/2-oxoacid ferredoxin oxidoreductase subunit beta: SPRI_3245.
(9) 2-Oxoglutarate <=> Isocitrate. Isocitrate + NADP+ <=> 2-Oxoglutarate + CO2 + NADPH + H+ (R00267, EC 1.1.1.42). Catalysed by isocitrate dehydrogenase: SPRI_3067, SPRI_6612.
(10) Isocitrate <=> cis-Aconitate. Isocitrate <=> cis-Aconitate + H2O (R01900, EC 4.2.1.3). Catalysed by aconitate hydratase A / 2-methylisocitrate dehydratase: SPRI_1818.
(11) cis-Aconitate <=> Citrate. Citrate <=> cis-Aconitate + H2O (R01325, EC 4.2.1.3). Catalysed by aconitate hydratase A / 2-methylisocitrate dehydratase: SPRI_1818.
(12) Citrate <=> (3S)-Citryl-CoA. Reaction R01322. No gene is listed for this step.
(13) (3S)-Citryl-CoA <=> Oxaloacetate + Acetyl-CoA. Reaction R00354. No gene is listed for this step.

Reductive pentose phosphate cycle (Calvin cycle) (module M00165, partly present):
(1) CO2 + D-Ribulose 1,5-bisphosphate <=> 3-Phospho-D-glycerate. Reaction R00024. No gene is listed for this step.
(2) 3-Phospho-D-glycerate <=> 3-Phospho-D-glyceroyl phosphate. ATP + 3-Phospho-D-glycerate <=> ADP + 3-Phospho-D-glyceroyl phosphate (R01512, EC 2.7.2.3). Catalysed by phosphoglycerate kinase: SPRI_5583.
(3) 3-Phospho-D-glyceroyl phosphate <=> D-Glyceraldehyde 3-phosphate. D-Glyceraldehyde 3-phosphate + Orthophosphate + NAD+ <=> 3-Phospho-D-glyceroyl phosphate + NADH + H+ (R01061, EC 1.2.1.12). Catalysed by glyceraldehyde 3-phosphate dehydrogenase (phosphorylating): SPRI_5582, SPRI_6547.
(4) D-Glyceraldehyde 3-phosphate <=> Glycerone phosphate (R01015, EC 5.3.1.1). Catalysed by triosephosphate isomerase (TIM): SPRI_5584.
(5) D-Glyceraldehyde 3-phosphate + Glycerone phosphate <=> D-Fructose 1,6-bisphosphate. D-Fructose 1,6-bisphosphate <=> Glycerone phosphate + D-Glyceraldehyde 3-phosphate (R01068, EC 4.1.2.13). Catalysed by fructose-bisphosphate aldolase, class II: SPRI_0508, SPRI_3596.
(6) D-Fructose 1,6-bisphosphate <=> D-Fructose 6-phosphate. D-Fructose 1,6-bisphosphate + H2O <=> D-Fructose 6-phosphate + Orthophosphate (R00762, EC 3.1.3.11). Catalysed by fructose-1,6-bisphosphatase II: SPRI_2818.
(7) D-Fructose 6-phosphate + D-Glyceraldehyde 3-phosphate <=> D-Erythrose 4-phosphate + D-Xylulose 5-phosphate. Reaction R01067 (SPRI_0945, SPRI_3640, SPRI_3641, SPRI_5600, SPRI_6911), as in step 8 of module M00004.
(8) D-Erythrose 4-phosphate + Glycerone phosphate <=> Sedoheptulose 1,7-bisphosphate. Sedoheptulose 1,7-bisphosphate <=> Glycerone phosphate + D-Erythrose 4-phosphate (R01829, EC 4.1.2.13). Catalysed by fructose-bisphosphate aldolase, class II: SPRI_0508, SPRI_3596.
(9) From the product of step 7: D-Erythrose 4-phosphate + D-Fructose 6-phosphate <=> Sedoheptulose 7-phosphate + D-Glyceraldehyde 3-phosphate. Reaction R08575 (SPRI_5599), as in step 7 of module M00004.
(10) From the product of step 8: Sedoheptulose 1,7-bisphosphate <=> Sedoheptulose 7-phosphate. Reaction R01845. No gene is listed for this step.
(11) Sedoheptulose 7-phosphate + D-Glyceraldehyde 3-phosphate <=> D-Ribose 5-phosphate + D-Xylulose 5-phosphate. Reaction R01641 (SPRI_0945, SPRI_3640, SPRI_3641, SPRI_5600, SPRI_6911), as in step 6 of module M00004.
(12) D-Ribose 5-phosphate <=> D-Ribulose 5-phosphate. Reaction R01056 (SPRI_4885), as in step 5 of module M00004.
(13) From the product of step 11: D-Xylulose 5-phosphate <=> D-Ribulose 5-phosphate. Reaction R01529 (SPRI_6100), as in step 4 of module M00004.
(14) D-Ribulose 5-phosphate <=> D-Ribulose 1,5-bisphosphate. Reaction R01523. No gene is listed for this step.

Lysine degradation, bacteria, L-lysine => glutarate => succinate/acetyl-CoA (module M00957, partly present):
(1) L-Lysine <=> 5-Aminopentanamide. L-Lysine + Oxygen <=> 5-Aminopentanamide + CO2 + H2O (R00449, EC 1.13.12.2). Catalysed by lysine 2-monooxygenase: SPRI_6108.
(2) 5-Aminopentanamide <=> 5-Aminopentanoate. 5-Aminopentanamide + H2O <=> 5-Aminopentanoate + Ammonia (R02273, EC 3.5.1.30). Catalysed by 5-aminopentanamidase: SPRI_6107.
(3) 5-Aminopentanoate <=> 5-Oxopentanoate. 5-Aminopentanoate + 2-Oxoglutarate <=> 5-Oxopentanoate + L-Glutamate (R02274, EC 2.6.1.48). Catalysed by 4-aminobutyrate aminotransferase / (S)-3-amino-2-methylpropionate transaminase / 5-aminovalerate transaminase: SPRI_2209.
(4) 5-Oxopentanoate <=> Glutarate. 5-Oxopentanoate + NAD+ + H2O <=> Glutarate + NADH + H+ (R02401, EC 1.2.1.20). Catalysed by succinate-semialdehyde dehydrogenase / glutarate-semialdehyde dehydrogenase: SPRI_3108, SPRI_6706.
(5) Glutarate + 2-Oxoglutarate <=> (S)-2-Hydroxyglutarate + Succinate. Reaction R12216. No gene is listed for this step.
(6) (S)-2-Hydroxyglutarate <=> 2-Oxoglutarate. (S)-2-Hydroxyglutarate + Quinone <=> 2-Oxoglutarate + Hydroquinone (R12217, EC 1.1.5.13). Catalysed by (S)-2-hydroxyglutarate dehydrogenase: SPRI_3964.
(7) From the product of step 4: Glutarate <=> Glutaryl-CoA. Reaction R13035. No gene is listed for this step.
(8) Glutaryl-CoA <=> Crotonoyl-CoA. Glutaryl-CoA + Electron-transferring flavoprotein <=> Crotonoyl-CoA + Reduced electron-transferring flavoprotein + CO2 (R02488, EC 1.3.8.6). Catalysed by glutaryl-CoA dehydrogenase: SPRI_5782.
(9) Crotonoyl-CoA <=> (S)-3-Hydroxybutanoyl-CoA. (S)-3-Hydroxybutanoyl-CoA <=> Crotonoyl-CoA + H2O (R03026, EC 4.2.1.17). Catalysed by enoyl-CoA hydratase: SPRI_2415; 3-hydroxyacyl-CoA dehydrogenase / enoyl-CoA hydratase / 3-hydroxybutyryl-CoA epimerase: SPRI_1036.
(10) (S)-3-Hydroxybutanoyl-CoA <=> Acetoacetyl-CoA. (S)-3-Hydroxybutanoyl-CoA + NAD+ <=> Acetoacetyl-CoA + NADH + H+ (R01975, EC 1.1.1.35). Catalysed by 3-hydroxyacyl-CoA dehydrogenase / enoyl-CoA hydratase / 3-hydroxybutyryl-CoA epimerase: SPRI_1036.
(11) Acetoacetyl-CoA <=> Acetyl-CoA. 2 Acetyl-CoA <=> CoA + Acetoacetyl-CoA (R00238, EC 2.3.1.16, 2.3.1.9). Catalysed by acetyl-CoA C-acetyltransferase: SPRI_1037, SPRI_1128, SPRI_2495, SPRI_4465, SPRI_5169, SPRI_5491, SPRI_6961; acetyl-CoA acyltransferase: SPRI_5169, SPRI_5491, SPRI_1792.

Phenylacetate degradation, phenylaxetate => acetyl-CoA/succinyl-CoA (module M00878, partly present):
(1) Phenylacetic acid <=> Phenylacetyl-CoA. ATP + Phenylacetic acid + CoA <=> AMP + Diphosphate + Phenylacetyl-CoA (R02539, EC 6.2.1.30). Catalysed by phenylacetate-CoA ligase: SPRI_6951.
(2) Phenylacetyl-CoA <=> 2-(1,2-Epoxy-1,2-dihydrophenyl)acetyl-CoA. Phenylacetyl-CoA + Oxygen + NADPH + H+ <=> 2-(1,2-Epoxy-1,2-dihydrophenyl)acetyl-CoA + H2O + NADP+ (R09838, EC 1.14.13.149). Catalysed by ring-1,2-phenylacetyl-CoA epoxidase subunit PaaA: SPRI_3729; ring-1,2-phenylacetyl-CoA epoxidase subunit PaaB: SPRI_3730; ring-1,2-phenylacetyl-CoA epoxidase subunit PaaC: SPRI_3731; ring-1,2-phenylacetyl-CoA epoxidase subunit PaaD: SPRI_3732; ring-1,2-phenylacetyl-CoA epoxidase subunit PaaE: SPRI_3733.
(3) 2-(1,2-Epoxy-1,2-dihydrophenyl)acetyl-CoA <=> 2-Oxepin-2(3H)-ylideneacetyl-CoA (R09837, EC 5.3.3.18). Catalysed by 2-(1,2-epoxy-1,2-dihydrophenyl)acetyl-CoA isomerase: SPRI_2733, SPRI_4257.
(4) 2-Oxepin-2(3H)-ylideneacetyl-CoA <=> 3-Oxo-5,6-dehydrosuberyl-CoA semialdehyde. Reaction R09836. No gene is listed for this step.
(5) 3-Oxo-5,6-dehydrosuberyl-CoA semialdehyde <=> 3-Oxo-5,6-dehydrosuberyl-CoA. Reaction R09820. No gene is listed for this step.
(6) 3-Oxo-5,6-dehydrosuberyl-CoA <=> 5-Carboxy-2-pentenoyl-CoA. 3-Oxo-5,6-dehydrosuberyl-CoA + CoA <=> 5-Carboxy-2-pentenoyl-CoA + Acetyl-CoA (R09839, EC 2.3.1.223). Catalysed by 2-(1,2-epoxy-1,2-dihydrophenyl)acetyl-CoA isomerase: SPRI_2733, SPRI_4257.
(7) 5-Carboxy-2-pentenoyl-CoA <=> (3S)-3-Hydroxyadipyl-CoA. 5-Carboxy-2-pentenoyl-CoA + H2O <=> (3S)-3-Hydroxyadipyl-CoA (R06942, EC 4.2.1.17). Catalysed by enoyl-CoA hydratase: SPRI_2415; 3-hydroxyacyl-CoA dehydrogenase / enoyl-CoA hydratase / 3-hydroxybutyryl-CoA epimerase: SPRI_1036.
(8) (3S)-3-Hydroxyadipyl-CoA <=> 3-Oxoadipyl-CoA. (3S)-3-Hydroxyadipyl-CoA + NAD+ <=> 3-Oxoadipyl-CoA + NADH + H+ (R06941, EC 1.1.1.157, 1.1.1.35). Catalysed by 3-hydroxybutyryl-CoA dehydrogenase: SPRI_1123, SPRI_1328, SPRI_2509, SPRI_3724, SPRI_5961; 3-hydroxyacyl-CoA dehydrogenase / enoyl-CoA hydratase / 3-hydroxybutyryl-CoA epimerase: SPRI_1036.
(9) 3-Oxoadipyl-CoA <=> Succinyl-CoA. Succinyl-CoA + Acetyl-CoA <=> CoA + 3-Oxoadipyl-CoA (R00829, EC 2.3.1.16). Catalysed by acetyl-CoA acyltransferase: SPRI_5169, SPRI_5491, SPRI_1792.

F420 biosynthesis, archaea (module M00378, partly present):
(1) 5-Amino-6-(1-D-ribitylamino)uracil <=> 5-Amino-5-(4-hydroxybenzyl)-6-(D-ribitylimino)-5,6-dihydrouracil. 5-Amino-6-(1-D-ribitylamino)uracil + L-Tyrosine + S-Adenosyl-L-methionine <=> 5-Amino-5-(4-hydroxybenzyl)-6-(D-ribitylimino)-5,6-dihydrouracil + Iminoglycine + L-Methionine + 5'-Deoxyadenosine (R12161, EC 2.5.1.147). Catalysed by FO synthase: SPRI_4317.
(2) 5-Amino-5-(4-hydroxybenzyl)-6-(D-ribitylimino)-5,6-dihydrouracil <=> 7,8-Didemethyl-8-hydroxy-5-deazariboflavin. 5-Amino-5-(4-hydroxybenzyl)-6-(D-ribitylimino)-5,6-dihydrouracil + S-Adenosyl-L-methionine <=> 7,8-Didemethyl-8-hydroxy-5-deazariboflavin + Ammonia + L-Methionine + 5'-Deoxyadenosine (R12162, EC 4.3.1.32). Catalysed by FO synthase: SPRI_4317.
(3) New starting compound: (2S)-2-Phospholactate <=> (2S)-Lactyl-2-diphospho-5'-guanosine. (2S)-2-Phospholactate + GTP <=> (2S)-Lactyl-2-diphospho-5'-guanosine + Diphosphate (R09397, EC 2.7.7.68). Catalysed by 2-phospho-L-lactate/phosphoenolpyruvate guanylyltransferase: SPRI_2301.
(4) (2S)-Lactyl-2-diphospho-5'-guanosine + 7,8-Didemethyl-8-hydroxy-5-deazariboflavin <=> Coenzyme F420-0. 7,8-Didemethyl-8-hydroxy-5-deazariboflavin + (2S)-Lactyl-2-diphospho-5'-guanosine <=> Coenzyme F420-0 + GMP (R09398, EC 2.7.8.28). Catalysed by LPPG:FO 2-phospho-L-lactate transferase: SPRI_4521.
(5) Coenzyme F420-0 <=> Coenzyme F420-1. Coenzyme F420-0 + GTP + L-Glutamate <=> Coenzyme F420-1 + GDP + Orthophosphate (R09399, EC 6.3.2.31). Catalysed by dehydro coenzyme F420 reductase / coenzyme F420-0:L-glutamate ligase / coenzyme F420-1:gamma-L-glutamate ligase: SPRI_4520.
(6) Coenzyme F420-1 <=> Coenzyme F420. Coenzyme F420-1 + GTP + L-Glutamate <=> Coenzyme F420 + GDP + Orthophosphate (R09400, EC 6.3.2.34). Catalysed by dehydro coenzyme F420 reductase / coenzyme F420-0:L-glutamate ligase / coenzyme F420-1:gamma-L-glutamate ligase: SPRI_4520.

Semi-phosphorylative Entner-Doudoroff pathway, gluconate => glycerate-3P (module M00308, partly present):
(1) D-Gluconic acid <=> 2-Dehydro-3-deoxy-D-gluconate. Reaction R01538. No gene is listed for this step.
(2) 2-Dehydro-3-deoxy-D-gluconate <=> 2-Dehydro-3-deoxy-6-phospho-D-gluconate. ATP + 2-Dehydro-3-deoxy-D-gluconate <=> ADP + 2-Dehydro-3-deoxy-6-phospho-D-gluconate (R01541, EC 2.7.1.45). Catalysed by 2-dehydro-3-deoxygluconokinase: SPRI_2871.
(3) 2-Dehydro-3-deoxy-6-phospho-D-gluconate <=> D-Glyceraldehyde 3-phosphate + Pyruvate (R05605, EC 4.1.2.14). Catalysed by 2-dehydro-3-deoxyphosphogluconate aldolase / (4S)-4-hydroxy-2-oxoglutarate aldolase: SPRI_5212.
(4) D-Glyceraldehyde 3-phosphate <=> 3-Phospho-D-glyceroyl phosphate. Reaction R01061 (SPRI_5582, SPRI_6547), as in step 3 of module M00165.
(5) 3-Phospho-D-glyceroyl phosphate <=> 3-Phospho-D-glycerate. Reaction R01512 (SPRI_5583), as in step 2 of module M00165.

Assimilatory nitrate reduction, nitrate => ammonia (module M00531, partly present):
(1) Nitrate <=> Nitrite. Nitrite + Acceptor + H2O <=> Nitrate + Reduced acceptor (R00798, EC 1.7.99.-). Catalysed by assimilatory nitrate reductase electron transfer subunit: SPRI_5023; assimilatory nitrate reductase catalytic subunit: SPRI_5034.
(2) Nitrite <=> Ammonia. Ammonia + 3 NAD+ + 2 H2O <=> Nitrite + 3 NADH + 3 H+ (R00787, EC 1.7.1.15). Catalysed by nitrite reductase (NADH) large subunit: SPRI_5022; nitrite reductase (NADH) small subunit: SPRI_5021.

Further reactions:
* Acetyl-CoA <=> Malonyl-CoA. ATP + Acetyl-CoA + HCO3- <=> ADP + Orthophosphate + Malonyl-CoA (R00742, EC 6.4.1.2). Catalysed by acetyl-CoA carboxylase, biotin carboxylase subunit: SPRI_3474; acetyl-CoA carboxylase biotin carboxyl carrier protein: SPRI_3475; acetyl-CoA/propionyl-CoA/long-chain acyl-CoA carboxylase, biotin carboxylase, biotin carboxyl carrier protein: SPRI_0389, SPRI_2955.
* 3-Hydroxypropionyl-CoA <=> Propenoyl-CoA. 3-Hydroxypropionyl-CoA <=> Propenoyl-CoA + H2O (R03045, EC 4.2.1.17). Catalysed by enoyl-CoA hydratase: SPRI_2415; 3-hydroxyacyl-CoA dehydrogenase / enoyl-CoA hydratase / 3-hydroxybutyryl-CoA epimerase: SPRI_1036.
* Propanoyl-CoA <=> (S)-Methylmalonyl-CoA. ATP + Propanoyl-CoA + HCO3- <=> ADP + Orthophosphate + (S)-Methylmalonyl-CoA (R01859, EC 6.4.1.3). Catalysed by acetyl-CoA/propionyl-CoA/long-chain acyl-CoA carboxylase, biotin carboxylase, biotin carboxyl carrier protein: SPRI_0389, SPRI_2955; propionyl-CoA/long-chain acyl-CoA carboxylase carboxyl transferase subunit: SPRI_0392, SPRI_2948; acyl-CoA carboxylase epsilon subunit: SPRI_2949.
* (S)-Methylmalonyl-CoA <=> (R)-Methylmalonyl-CoA. (R)-Methylmalonyl-CoA <=> (S)-Methylmalonyl-CoA (R02765, EC 5.1.99.1). Catalysed by methylmalonyl-CoA/ethylmalonyl-CoA epimerase: SPRI_2496.
* (R)-Methylmalonyl-CoA <=> Succinyl-CoA (R00833, EC 5.4.99.2). Catalysed by methylmalonyl-CoA mutase: SPRI_6907, SPRI_6908; methylmalonyl-CoA mutase, N-terminal domain: SPRI_0393, SPRI_2998; methylmalonyl-CoA mutase, C-terminal domain: SPRI_0390.
* 2-Hydroxymuconate <=> gamma-Oxalocrotonate (R03966, EC 5.3.2.6). Catalysed by 4-oxalocrotonate tautomerase: SPRI_0311, SPRI_7042.
* 2-Hydroxy-5-methyl-cis,cis-muconate <=> 2-Oxo-5-methyl-cis-muconate (R05389, EC 5.3.2.6). Catalysed by 4-oxalocrotonate tautomerase: SPRI_0311, SPRI_7042.
* (2S)-Ethylmalonyl-CoA <=> (2R)-Ethylmalonyl-CoA (R09979, EC 5.1.99.1). Catalysed by methylmalonyl-CoA/ethylmalonyl-CoA epimerase: SPRI_2496.
* (2R)-Ethylmalonyl-CoA <=> (2S)-Methylsuccinyl-CoA (R09292, EC 5.4.99.63). Catalysed by ethylmalonyl-CoA mutase: SPRI_1331.
* Oxaloacetate + Acetyl-CoA <=> Citrate. Citrate + CoA <=> Acetyl-CoA + H2O + Oxaloacetate (R00351, EC 2.3.3.1). Catalysed by citrate synthase: SPRI_4216, SPRI_4812.
* Isocitrate <=> Oxalosuccinate. Isocitrate + NADP+ <=> Oxalosuccinate + NADPH + H+ (R01899, EC 1.1.1.42). Catalysed by isocitrate dehydrogenase: SPRI_3067, SPRI_6612.
* Oxalosuccinate <=> 2-Oxoglutarate. Oxalosuccinate <=> 2-Oxoglutarate + CO2 (R00268, EC 1.1.1.42). Catalysed by isocitrate dehydrogenase: SPRI_3067, SPRI_6612.
* 2-Oxoglutarate <=> L-Glutamate. L-Glutamate + NADP+ + H2O <=> 2-Oxoglutarate + Ammonia + NADPH + H+ (R00248, EC 1.4.1.13, 1.4.1.4). Catalysed by glutamate dehydrogenase (NADP+): SPRI_1893; glutamate synthase (NADPH) large chain: SPRI_5483; glutamate synthase (NADPH) small chain: SPRI_5484, SPRI_5656.
* L-Glutamate <=> L-threo-3-Methylaspartate. L-threo-3-Methylaspartate <=> L-Glutamate (R00262, EC 5.4.99.1). Catalysed by methylaspartate mutase sigma subunit: SPRI_3472; methylaspartate mutase epsilon subunit: SPRI_3471.
* L-Lysine <=> D-Lysine (R00460, EC 5.1.1.10). Catalysed by amino-acid racemase: SPRI_4483.
* Glycine <=> L-Serine. 5,10-Methylenetetrahydrofolate + Glycine + H2O <=> Tetrahydrofolate + L-Serine (R00945, EC 2.1.2.1). Catalysed by glycine hydroxymethyltransferase: SPRI_2404, SPRI_2526, SPRI_3049.
* D-Glycerate <=> 2-Phospho-D-glycerate. D-Glycerate + ATP <=> 2-Phospho-D-glycerate + ADP (R08572, EC 2.7.1.165). Catalysed by glycerate 2-kinase: SPRI_1343, SPRI_5354.
* 2-Phospho-D-glycerate <=> Phosphoenolpyruvate. 2-Phospho-D-glycerate <=> Phosphoenolpyruvate + H2O (R00658, EC 4.2.1.11). Catalysed by enolase 1/2/3: SPRI_0700, SPRI_4452.
* trans-Cinnamate <=> cis-3-(3-Carboxyethenyl)-3,5-cyclohexadiene-1,2-diol. trans-Cinnamate + Oxygen + NADH + H+ <=> cis-3-(3-Carboxyethenyl)-3,5-cyclohexadiene-1,2-diol + NAD+ (R06783, EC 1.14.12.19). Catalysed by 3-phenylpropionate/trans-cinnamate dioxygenase ferredoxin reductase component: SPRI_5040, SPRI_5395, SPRI_6481; 3-phenylpropionate/trans-cinnamate dioxygenase ferredoxin component: SPRI_5611.
* p-Tolualdehyde <=> Toluate. p-Tolualdehyde + NADP+ + H2O <=> Toluate + NADPH + H+ (R05289, EC 1.2.1.28). Catalysed by benzaldehyde dehydrogenase (NAD): SPRI_3478.
* 2-Methylbenzaldehyde <=> o-Toluate. 2-Methylbenzaldehyde + NADP+ + H2O <=> o-Toluate + NADPH + H+ (R05663, EC 1.2.1.28). Catalysed by benzaldehyde dehydrogenase (NAD): SPRI_3478.
* 3-Methylbenzaldehyde <=> m-Methylbenzoate. 3-Methylbenzaldehyde + NADP+ + H2O <=> m-Methylbenzoate + NADPH + H+ (R05664, EC 1.2.1.28). Catalysed by benzaldehyde dehydrogenase (NAD): SPRI_3478.
* 5,10-Methylenetetrahydromethanopterin <=> 5-Methyl-5,6,7,8-tetrahydromethanopterin. 5,10-Methylenetetrahydromethanopterin + Reduced coenzyme F420 <=> 5-Methyl-5,6,7,8-tetrahydromethanopterin + Coenzyme F420 (R04464, EC 1.5.98.2). Catalysed by 5,10-methylenetetrahydromethanopterin reductase: SPRI_3761, SPRI_6783.
* Acetate <=> Acetyl-CoA. ATP + Acetate + CoA <=> AMP + Diphosphate + Acetyl-CoA (R00235, EC 6.2.1.1). Catalysed by acetyl-CoA synthetase: SPRI_1579, SPRI_3529.
* 10-Formyltetrahydrofolate <=> 5,10-Methenyltetrahydrofolate. 5,10-Methenyltetrahydrofolate + H2O <=> 10-Formyltetrahydrofolate + H+ (R01655, EC 3.5.4.9). Catalysed by methylenetetrahydrofolate dehydrogenase (NADP+) / methenyltetrahydrofolate cyclohydrolase: SPRI_3069.
* 5,10-Methenyltetrahydrofolate <=> 5,10-Methylenetetrahydrofolate. 5,10-Methylenetetrahydrofolate + NADP+ <=> 5,10-Methenyltetrahydrofolate + NADPH (R01220, EC 1.5.1.5). Catalysed by methylenetetrahydrofolate dehydrogenase (NADP+) / methenyltetrahydrofolate cyclohydrolase: SPRI_3069.
* 5,10-Methylenetetrahydrofolate <=> 5-Methyltetrahydrofolate. 5-Methyltetrahydrofolate + NAD+ <=> 5,10-Methylenetetrahydrofolate + NADH + H+ (R07168, EC 1.5.1.54). Catalysed by methylenetetrahydrofolate reductase (NADH): SPRI_0179, SPRI_5398, SPRI_7174.
* Maleic acid <=> Fumarate (R01087, EC 5.2.1.1). Catalysed by maleate isomerase: SPRI_4712, SPRI_6098.
* (2R)-O-Phospho-3-sulfolactate <=> (2R)-3-Sulfolactate. (2R)-O-Phospho-3-sulfolactate + H2O <=> (2R)-3-Sulfolactate + Orthophosphate (R05789, EC 3.1.3.71). Catalysed by 2-phosphosulfolactate phosphatase: SPRI_6758, SPRI_6832.
* (2R)-3-Sulfolactate <=> 3-Sulfopyruvate. (2R)-3-Sulfolactate + NAD+ <=> 3-Sulfopyruvate + NADH + H+ (R07136, EC 1.1.1.37). Catalysed by malate dehydrogenase: SPRI_3065.
* D-Galactonate <=> 2-Dehydro-3-deoxy-D-galactonate. D-Galactonate <=> 2-Dehydro-3-deoxy-D-galactonate + H2O (R03033, EC 4.2.1.6). Catalysed by galactonate dehydratase: SPRI_6597.
* 3-Oxopropanoate <=> Acetyl-CoA. 3-Oxopropanoate + CoA + NAD+ <=> Acetyl-CoA + CO2 + NADH + H+ (R00705, EC 1.2.1.18, 1.2.1.27). Catalysed by malonate-semialdehyde dehydrogenase (acetylating) / methylmalonate-semialdehyde dehydrogenase: SPRI_4821.
* 3-Oxopropanoate <=> Acetyl-CoA. 3-Oxopropanoate + CoA + NADP+ <=> Acetyl-CoA + CO2 + NADPH + H+ (R00706, EC 1.2.1.18). Catalysed by malonate-semialdehyde dehydrogenase (acetylating) / methylmalonate-semialdehyde dehydrogenase: SPRI_4821.
* D-Fructose 6-phosphate <=> D-Fructose 1,6-bisphosphate. ATP + D-Fructose 6-phosphate <=> ADP + D-Fructose 1,6-bisphosphate (R00756, EC 2.7.1.11). Catalysed by ATP-dependent phosphofructokinase / diphosphate-dependent phosphofructokinase: SPRI_2465, SPRI_5380, SPRI_6334.
* 2-Oxo-2,3-dihydrofuran-5-acetate <=> 3-Oxoadipate. 2-Oxo-2,3-dihydrofuran-5-acetate + H2O <=> 3-Oxoadipate (R02991, EC 3.1.1.24). Catalysed by 3-oxoadipate enol-lactonase: SPRI_3036, SPRI_6556; 3-oxoadipate enol-lactonase / 4-carboxymuconolactone decarboxylase: SPRI_1384.
* Benzaldehyde <=> Benzoate. Benzaldehyde + NAD+ + H2O <=> Benzoate + NADH + H+ (R01419, EC 1.2.1.28). Catalysed by benzaldehyde dehydrogenase (NAD): SPRI_3478.
* (Z)-But-2-ene-1,2,3-tricarboxylate <=> (2S,3R)-3-Hydroxybutane-1,2,3-tricarboxylate. (2S,3R)-3-Hydroxybutane-1,2,3-tricarboxylate <=> (Z)-But-2-ene-1,2,3-tricarboxylate + H2O (R04425, EC 4.2.1.99). Catalysed by aconitate hydratase A / 2-methylisocitrate dehydratase: SPRI_1818.
* Acetaldehyde <=> Acetate. Acetaldehyde + NAD+ + H2O <=> Acetate + NADH + H+ (R00710, EC 1.2.1.3). Catalysed by aldehyde dehydrogenase (NAD+): SPRI_0414, SPRI_2965, SPRI_3441, SPRI_5176, SPRI_5835, SPRI_6474.
* Acetate <=> Acetyl-CoA. ATP + Acetate + CoA <=> ADP + Acetyl-CoA + Orthophosphate (R00229, EC 6.2.1.13). Catalysed by acetate---CoA ligase (ADP-forming): SPRI_4258.
* Acetaldehyde <=> Acetate. Acetaldehyde + NADP+ + H2O <=> Acetate + NADPH + H+ (R00711, EC 1.2.1.-). Catalysed by aldehyde dehydrogenase: SPRI_2563.
* Glycolate <=> Glyoxylate. Glycolate + Oxygen <=> Glyoxylate + Hydrogen peroxide (R00475, EC 1.1.3.15). Catalysed by glycolate dehydrogenase FAD-linked subunit: SPRI_4625.
* Glycolate <=> Glyoxylate. Glycolate + Acceptor <=> Glyoxylate + Reduced acceptor (R00476, EC 1.1.99.14). Catalysed by glycolate dehydrogenase FAD-linked subunit: SPRI_4625.
* Fumarate + Acetoacetate <=> 4-Fumarylacetoacetate. Acetoacetate + Fumarate <=> 4-Fumarylacetoacetate + H2O (R01364, EC 3.7.1.2). Catalysed by fumarylacetoacetase: SPRI_3259.
* (S)-Malate <=> Glyoxylate. (S)-Malate + CoA <=> Acetyl-CoA + H2O + Glyoxylate (R00472, EC 2.3.3.9). Catalysed by malate synthase: SPRI_1442.
* Pyruvate <=> Phosphoenolpyruvate. ATP + Pyruvate <=> ADP + Phosphoenolpyruvate (R00200, EC 2.7.1.40). Catalysed by pyruvate kinase: SPRI_2468, SPRI_5515.
* Phosphoenolpyruvate <=> Enolpyruvoyl-2-diphospho-5'-guanosine. Phosphoenolpyruvate + GTP <=> Enolpyruvoyl-2-diphospho-5'-guanosine + Diphosphate (R12646, EC 2.7.7.105). Catalysed by 2-phospho-L-lactate/phosphoenolpyruvate guanylyltransferase: SPRI_2301.
* Enolpyruvoyl-2-diphospho-5'-guanosine + 7,8-Didemethyl-8-hydroxy-5-deazariboflavin <=> Dehydro coenzyme F420-0. Enolpyruvoyl-2-diphospho-5'-guanosine + 7,8-Didemethyl-8-hydroxy-5-deazariboflavin <=> GMP + Dehydro coenzyme F420-0 (R12648, EC 2.7.8.28). Catalysed by LPPG:FO 2-phospho-L-lactate transferase: SPRI_4521.
* Dehydro coenzyme F420-0 <=> Coenzyme F420-0. Coenzyme F420-0 + FMN <=> Dehydro coenzyme F420-0 + Reduced FMN (R12720, EC 1.3.8.17). Catalysed by dehydro coenzyme F420 reductase / coenzyme F420-0:L-glutamate ligase / coenzyme F420-1:gamma-L-glutamate ligase: SPRI_4520.
* Pyruvate <=> Acetyl-CoA. Pyruvate + CoA + NAD+ <=> Acetyl-CoA + CO2 + NADH + H+ (R00209, EC 1.2.1.104). Catalysed by pyruvate dehydrogenase E1 component: SPRI_5102, SPRI_5316; dihydrolipoyl dehydrogenase: SPRI_0819, SPRI_1688, SPRI_5319; pyruvate dehydrogenase E2 component (dihydrolipoyllysine-residue acetyltransferase): SPRI_5318.
* Succinate semialdehyde <=> Succinate. Succinate semialdehyde + NAD+ + H2O <=> Succinate + NADH + H+ (R00713, EC 1.2.1.16). Catalysed by succinate-semialdehyde dehydrogenase / glutarate-semialdehyde dehydrogenase: SPRI_3108, SPRI_6706.
* Succinate semialdehyde <=> Succinate. Succinate semialdehyde + NADP+ + H2O <=> Succinate + NADPH + H+ (R00714, EC 1.2.1.16, 1.2.1.79). Catalysed by succinate-semialdehyde dehydrogenase / glutarate-semialdehyde dehydrogenase: SPRI_3108, SPRI_6706.
* (S)-3-Hydroxybutanoyl-CoA <=> Acetoacetyl-CoA. (S)-3-Hydroxybutanoyl-CoA + NADP+ <=> Acetoacetyl-CoA + NADPH + H+ (R01976, EC 1.1.1.157). Catalysed by 3-hydroxybutyryl-CoA dehydrogenase: SPRI_1123, SPRI_1328, SPRI_2509, SPRI_3724, SPRI_5961.
* Oxaloacetate <=> Phosphoenolpyruvate. GTP + Oxaloacetate <=> GDP + Phosphoenolpyruvate + CO2 (R00431, EC 4.1.1.32). Catalysed by phosphoenolpyruvate carboxykinase (GTP): SPRI_2904.
* Oxaloacetate <=> Phosphoenolpyruvate. ITP + Oxaloacetate <=> IDP + Phosphoenolpyruvate + CO2 (R00726, EC 4.1.1.32). Catalysed by phosphoenolpyruvate carboxykinase (GTP): SPRI_2904.
* Adipate semialdehyde <=> Adipate. Adipate semialdehyde + NADP+ + H2O <=> Adipate + NADPH + H+ (R05099, EC 1.2.1.4). Catalysed by NADP-dependent aldehyde dehydrogenase: SPRI_5639, SPRI_6598.
* L-Glutamate <=> L-Glutamine. 2 L-Glutamate + NADP+ <=> L-Glutamine + 2-Oxoglutarate + NADPH + H+ (R00114, EC 1.4.1.13). Catalysed by glutamate synthase (NADPH) large chain: SPRI_5483; glutamate synthase (NADPH) small chain: SPRI_5484, SPRI_5656.
* L-Glutamate <=> 2-Oxoglutarate. L-Glutamate + NAD+ + H2O <=> 2-Oxoglutarate + Ammonia + NADH + H+ (R00243, EC 1.4.1.2). Catalysed by glutamate dehydrogenase: SPRI_4557.
* 2-Oxoglutarate <=> Succinyl-CoA. 2-Oxoglutarate + CoA + NAD+ <=> Succinyl-CoA + CO2 + NADH + H+ (R08549, EC 1.2.1.105). Catalysed by dihydrolipoyl dehydrogenase: SPRI_0819, SPRI_1688, SPRI_5319; multifunctional 2-oxoglutarate metabolism enzyme: SPRI_2599.
* L-Glutamate <=> 4-Aminobutanoate. L-Glutamate <=> 4-Aminobutanoate + CO2 (R00261, EC 4.1.1.15). Catalysed by glutamate decarboxylase: SPRI_3436.
* 4-Aminobutanoate <=> Succinate semialdehyde. 4-Aminobutanoate + 2-Oxoglutarate <=> Succinate semialdehyde + L-Glutamate (R01648, EC 2.6.1.19). Catalysed by 4-aminobutyrate aminotransferase: SPRI_1371; 4-aminobutyrate aminotransferase / (S)-3-amino-2-methylpropionate transaminase / 5-aminovalerate transaminase: SPRI_2209.
* L-Glutamate <=> L-Glutamyl-tRNA(Glu). tRNA(Glu) + L-Glutamate + ATP <=> L-Glutamyl-tRNA(Glu) + Diphosphate + AMP (R05578, EC 6.1.1.17). Catalysed by glutamyl-tRNA synthetase: SPRI_2311.
* L-Glutamyl-tRNA(Glu) <=> (S)-4-Amino-5-oxopentanoate. L-Glutamyl-tRNA(Glu) + NADPH + H+ <=> (S)-4-Amino-5-oxopentanoate + tRNA(Glu) + NADP+ (R04109, EC 1.2.1.70). Catalysed by glutamyl-tRNA reductase: SPRI_3355.
* (S)-4-Amino-5-oxopentanoate <=> 5-Aminolevulinate. 5-Aminolevulinate <=> (S)-4-Amino-5-oxopentanoate (R02272, EC 5.4.3.8). Catalysed by glutamate-1-semialdehyde 2,1-aminomutase: SPRI_2019, SPRI_3321.
* 5-Aminolevulinate <=> Porphobilinogen. 2 5-Aminolevulinate <=> Porphobilinogen + 2 H2O (R00036, EC 4.2.1.24). Catalysed by porphobilinogen synthase: SPRI_3351.
